Microbial metabolism in diverse environments - Candidatus Paraluminiphilus aquimaris (part 2 of 2)
KEGG pathway paqm01120
Organism: Candidatus Paraluminiphilus aquimaris (Prokaryotes > Bacteria > other Gammaproteobacteria > Paraluminiphilus)
The steps and any description are KEGG's general ones. This genome's genes are matched to them by orthology.

Further reactions
- 3-Phospho-D-glycerate <=> 3-Phosphonooxypyruvate. 3-Phospho-D-glycerate + NAD+ <=> 3-Phosphonooxypyruvate + NADH + H+ (R01513, EC 1.1.1.95). Catalysed by D-3-phosphoglycerate dehydrogenase / 2-oxoglutarate reductase: E0F26_02315, E0F26_11140.
- D-Fructose 6-phosphate <=> D-Fructose 1,6-bisphosphate. Diphosphate + D-Fructose 6-phosphate <=> Orthophosphate + D-Fructose 1,6-bisphosphate (R00764, EC 2.7.1.90). Catalysed by ATP-dependent phosphofructokinase / diphosphate-dependent phosphofructokinase: E0F26_00195.
- D-Ribose 5-phosphate <=> 5-Phospho-alpha-D-ribose 1-diphosphate. ATP + D-Ribose 5-phosphate <=> AMP + 5-Phospho-alpha-D-ribose 1-diphosphate (R01049, EC 2.7.6.1). Catalysed by ribose-phosphate pyrophosphokinase: E0F26_12325.
- D-Lysine <=> 6-Amino-2-oxohexanoate. D-Lysine + 2-Oxo acid <=> 6-Amino-2-oxohexanoate + D-Amino acid (R02851, EC 2.6.1.21). Catalysed by D-alanine transaminase: E0F26_07960.
- L-Serine <=> O-Acetyl-L-serine. L-Serine + Acetyl-CoA <=> O-Acetyl-L-serine + CoA (R00586, EC 2.3.1.30). Catalysed by serine O-acetyltransferase: cysE (E0F26_03665).
- Hydrogen sulfide + O-Acetyl-L-serine <=> Acetate + L-Cysteine. O-Acetyl-L-serine + Hydrogen sulfide <=> L-Cysteine + Acetate (R00897, EC 2.5.1.47). Catalysed by cysteine synthase: E0F26_01930.
- L-Serine <=> 5,10-Methylenetetrahydromethanopterin. L-Serine + 5,6,7,8-Tetrahydromethanopterin <=> 5,10-Methylenetetrahydromethanopterin + Glycine + H2O (R09099, EC 2.1.2.1). Catalysed by glycine hydroxymethyltransferase: E0F26_04550.
- 2-Phospho-D-glycerate <=> 3-Phospho-D-glycerate (R01518, EC 5.4.2.12). Catalysed by 2,3-bisphosphoglycerate-independent phosphoglycerate mutase: E0F26_03410.
- alpha-D-Glucose 6-phosphate <=> beta-D-Fructose 6-phosphate (R02740, EC 5.3.1.9). Catalysed by glucose-6-phosphate isomerase: E0F26_04965.
- Hydroquinone <=> Chlorohydroquinone. Hydrochloric acid + Hydroquinone + Glutathione disulfide <=> Chlorohydroquinone + 2 Glutathione (R05267, EC 2.5.1.-). Catalysed by 2,5-dichlorohydroquinone reductive dechlorinase: E0F26_01165.
- 4-Hydroxybenzoate <=> Phenol. 4-Hydroxybenzoate <=> Phenol + CO2 (R01238, EC 4.1.1.61). Catalysed by flavin prenyltransferase: E0F26_10810.
- Formate <=> CO2. Formate + NAD+ <=> H+ + CO2 + NADH (R00519, EC 1.17.1.9). Catalysed by formate dehydrogenase major subunit: E0F26_10175; formate dehydrogenase iron-sulfur subunit: E0F26_10180; formate dehydrogenase subunit gamma: E0F26_10185.
- S-(Hydroxymethyl)glutathione <=> S-Formylglutathione. S-(Hydroxymethyl)glutathione + NAD+ <=> S-Formylglutathione + NADH + H+ (R06983, EC 1.1.1.284). Catalysed by S-(hydroxymethyl)glutathione dehydrogenase / alcohol dehydrogenase: E0F26_05100.
- S-Formylglutathione <=> Formate. S-Formylglutathione + H2O <=> Formate + Glutathione (R00527, EC 3.1.2.12). Catalysed by S-formylglutathione hydrolase: fghA (E0F26_05105).
- Coenzyme F420 <=> Reduced coenzyme F420. Coenzyme F420 + Hydrogen <=> Reduced coenzyme F420 (R03025, EC 1.12.98.1). Catalysed by coenzyme F420 hydrogenase subunit beta: E0F26_03920.
- L-Aspartate 4-semialdehyde <=> (2S,4S)-4-Hydroxy-2,3,4,5-tetrahydrodipicolinate. L-Aspartate 4-semialdehyde + Pyruvate <=> (2S,4S)-4-Hydroxy-2,3,4,5-tetrahydrodipicolinate + H2O (R10147, EC 4.3.3.7). Catalysed by 4-hydroxy-tetrahydrodipicolinate synthase: E0F26_11755.
- 3-Hydroxypimeloyl-CoA <=> 3-Oxopimeloyl-CoA. 3-Hydroxypimeloyl-CoA + NAD+ <=> 3-Oxopimeloyl-CoA + NADH + H+ (R05305, EC 1.1.1.35). Catalysed by 3-hydroxyacyl-CoA dehydrogenase / enoyl-CoA hydratase / 3-hydroxybutyryl-CoA epimerase: E0F26_06935; 3-hydroxyacyl-CoA dehydrogenase: E0F26_10090.
- 3-Oxopimeloyl-CoA <=> Glutaryl-CoA. 3-Oxopimeloyl-CoA + CoA <=> Glutaryl-CoA + Acetyl-CoA (R05586, EC 2.3.1.16). Catalysed by acetyl-CoA acyltransferase: E0F26_00445, E0F26_01265, E0F26_07525, E0F26_07560.
- Ammonia <=> L-Glutamine. ATP + L-Glutamate + Ammonia <=> ADP + Orthophosphate + L-Glutamine (R00253, EC 6.3.1.2). Catalysed by glutamine synthetase: E0F26_00625, E0F26_03445, E0F26_03725.
- Acrylic acid <=> Propenoyl-CoA. Acetyl-CoA + Acrylic acid <=> Acetate + Propenoyl-CoA (R05509, EC 2.8.3.12). Catalysed by glutaconate CoA-transferase, subunit B: E0F26_07505.
- Acrylic acid <=> Acrylamide. Acrylic acid + Ammonia <=> Acrylamide + H2O (R05551, EC 3.5.1.4). Catalysed by amidase: E0F26_01545, E0F26_05210, E0F26_12400.
- 3'-Phosphoadenylyl sulfate <=> Adenylyl sulfate. 3'-Phosphoadenylyl sulfate + H2O <=> Adenylyl sulfate + Orthophosphate (R00508, EC 3.1.3.7). Catalysed by 3'(2'), 5'-bisphosphate nucleotidase: E0F26_04630.
- Sulfite <=> Sulfate. Sulfite + Oxygen + H2O <=> Sulfate + Hydrogen peroxide (R00533, EC 1.8.3.1). Catalysed by sulfite oxidase: E0F26_05185.
- O-Succinyl-L-homoserine + Hydrogen sulfide <=> L-Homocysteine + Succinate (R01288, EC 2.5.1.-). Catalysed by O-succinylhomoserine sulfhydrylase: E0F26_08385.
- Thiosulfate <=> Sulfite. Thiosulfate + Cyanide ion <=> Sulfite + Thiocyanate (R01931, EC 2.8.1.1). Catalysed by thiosulfate sulfurtransferase: E0F26_05065.
- D-Glucose 1-phosphate <=> UDP-glucose. UTP + D-Glucose 1-phosphate <=> Diphosphate + UDP-glucose (R00289, EC 2.7.7.9). Catalysed by UTP--glucose-1-phosphate uridylyltransferase: galU (E0F26_04945).
- UDP-glucose <=> UDP-glucuronate. UDP-glucose + H2O + 2 NAD+ <=> UDP-glucuronate + 2 NADH + 2 H+ (R00286, EC 1.1.1.22). Catalysed by UDPglucose 6-dehydrogenase: E0F26_04545.
- O-Phospho-L-serine <=> L-Serine. O-Phospho-L-serine + H2O <=> L-Serine + Orthophosphate (R00582, EC 3.1.3.3). Catalysed by phosphoserine phosphatase: serB (E0F26_03470).
- Ethanol <=> Acetaldehyde. Ethanol + NAD+ <=> Acetaldehyde + NADH + H+ (R00754, EC 1.1.1.1). Catalysed by S-(hydroxymethyl)glutathione dehydrogenase / alcohol dehydrogenase: E0F26_05100.
- D-Fructose 1-phosphate <=> Glycerone phosphate. D-Fructose 1-phosphate <=> Glycerone phosphate + D-Glyceraldehyde (R02568, EC 4.1.2.13). Catalysed by fructose-bisphosphate aldolase, class II: E0F26_02285.
- alpha-D-Glucose <=> beta-D-Glucose (R01602, EC 5.1.3.3). Catalysed by aldose 1-epimerase: E0F26_10530.
- beta-D-Glucose <=> beta-D-Glucose 6-phosphate. ATP + beta-D-Glucose <=> ADP + beta-D-Glucose 6-phosphate (R01600, EC 2.7.1.2). Catalysed by glucokinase: glk (E0F26_05565).
- alpha-D-Glucose <=> alpha-D-Glucose 6-phosphate. ATP + alpha-D-Glucose <=> ADP + alpha-D-Glucose 6-phosphate (R01786, EC 2.7.1.2). Catalysed by glucokinase: glk.
- Butanal <=> Butanoyl-CoA. Butanal + CoA + NAD+ <=> Butanoyl-CoA + NADH + H+ (R01172, EC 1.2.1.10, 1.2.1.87). Catalysed by acetaldehyde/propanal dehydrogenase: E0F26_07470.
- Butanoyl-CoA <=> Crotonoyl-CoA. Butanoyl-CoA + NAD+ <=> Crotonoyl-CoA + NADH + H+ (R01171, EC 1.3.1.44). Catalysed by enoyl-[acyl-carrier protein] reductase / trans-2-enoyl-CoA reductase (NAD+): E0F26_05585.
- Delta4-Dafachronic acid <=> (25S)-3-Oxocholest-4-en-26-oyl-CoA. ATP + Delta4-Dafachronic acid + CoA <=> AMP + Diphosphate + (25S)-3-Oxocholest-4-en-26-oyl-CoA (R10770, EC 6.2.1.42). Catalysed by 3-oxocholest-4-en-26-oate---CoA ligase: E0F26_08735.
- (25R)-3-Oxocholest-4-en-26-oate <=> (25R)-3-Oxocholest-4-en-26-oyl-CoA. (25R)-3-Oxocholest-4-en-26-oate + ATP + CoA <=> (25R)-3-Oxocholest-4-en-26-oyl-CoA + AMP + Diphosphate (R13461, EC 6.2.1.42). Catalysed by 3-oxocholest-4-en-26-oate---CoA ligase: E0F26_08735.
- Pyridoxamine <=> Pyridoxal. Pyridoxamine + H2O + Oxygen <=> Pyridoxal + Ammonia + Hydrogen peroxide (R01710, EC 1.4.3.5). Catalysed by pyridoxamine 5'-phosphate oxidase: E0F26_00510, pdxH (E0F26_04300).
- Pyridoxine <=> Pyridoxal. Pyridoxine + Oxygen <=> Pyridoxal + Hydrogen peroxide (R01711, EC 1.4.3.5). Catalysed by pyridoxamine 5'-phosphate oxidase: E0F26_00510, pdxH.
- O-Phospho-L-homoserine <=> L-Threonine. O-Phospho-L-homoserine + H2O <=> L-Threonine + Orthophosphate (R01466, EC 4.2.3.1). Catalysed by threonine synthase: E0F26_11330.
- L-Threonine <=> Glycine. L-Threonine <=> Glycine + Acetaldehyde (R00751, EC 4.1.2.48). Catalysed by threonine aldolase: E0F26_03760.
- L-Homoserine <=> L-Aspartate 4-semialdehyde. L-Homoserine + NAD+ <=> L-Aspartate 4-semialdehyde + NADH + H+ (R01773, EC 1.1.1.3). Catalysed by homoserine dehydrogenase: E0F26_11335.
- L-Homoserine <=> L-Aspartate 4-semialdehyde. L-Homoserine + NADP+ <=> L-Aspartate 4-semialdehyde + NADPH + H+ (R01775, EC 1.1.1.3). Catalysed by homoserine dehydrogenase: E0F26_11335.
- L-Homoserine <=> O-Succinyl-L-homoserine. Succinyl-CoA + L-Homoserine <=> CoA + O-Succinyl-L-homoserine (R01777, EC 2.3.1.46). Catalysed by homoserine O-acetyltransferase/O-succinyltransferase: E0F26_02390.
- Testosterone <=> Androstenedione. Testosterone + NAD+ <=> Androstenedione + NADH + H+ (R01836, EC 1.1.1.51). Catalysed by 3(or 17)beta-hydroxysteroid dehydrogenase: E0F26_07275.
- Androstenedione <=> Androsta-1,4-diene-3,17-dione. Androstenedione + Acceptor <=> Androsta-1,4-diene-3,17-dione + Reduced acceptor (R09884, EC 1.3.99.4). Catalysed by 3-oxosteroid 1-dehydrogenase: E0F26_07550.
- Androsta-1,4-diene-3,17-dione <=> 9alpha-Hydroxyandrosta-1,4-diene-3,17-dione. Androsta-1,4-diene-3,17-dione + 2 Reduced ferredoxin + 2 H+ + Oxygen <=> 9alpha-Hydroxyandrosta-1,4-diene-3,17-dione + 2 Oxidized ferredoxin + H2O (R09860, EC 1.14.15.30). Catalysed by 3-ketosteroid 9alpha-monooxygenase subunit A: E0F26_07235, E0F26_07250, E0F26_07320.
- 3-Hydroxy-9,10-secoandrosta-1,3,5(10)-triene-9,17-dione <=> 3,4-Dihydroxy-9,10-secoandrosta-1,3,5(10)-triene-9,17-dione. 3-Hydroxy-9,10-secoandrosta-1,3,5(10)-triene-9,17-dione + Reduced FMN + Oxygen <=> 3,4-Dihydroxy-9,10-secoandrosta-1,3,5(10)-triene-9,17-dione + FMN + H2O (R09819, EC 1.14.14.12). Catalysed by 3-hydroxy-9,10-secoandrosta-1,3,5(10)-triene-9,17-dione monooxygenase: E0F26_07485.
- 3,4-Dihydroxy-9,10-secoandrosta-1,3,5(10)-triene-9,17-dione <=> 3-Hydroxy-5,9,17-trioxo-4,5:9,10-disecoandrosta-1(10),2-dien-4-oate. 3,4-Dihydroxy-9,10-secoandrosta-1,3,5(10)-triene-9,17-dione + Oxygen <=> 3-Hydroxy-5,9,17-trioxo-4,5:9,10-disecoandrosta-1(10),2-dien-4-oate (R04597, EC 1.13.11.25). Catalysed by 3,4-dihydroxy-9,10-secoandrosta-1,3,5(10)-triene-9,17-dione 4,5-dioxygenase: E0F26_07490.
- Links 3-Hydroxy-5,9,17-trioxo-4,5:9,10-disecoandrosta-1(10),2-dien-4-oate and 3-[(3aS,4S,7aS)-7a-Methyl-1,5-dioxo-octahydro-1H-inden-4-yl]propanoate. 3-Hydroxy-5,9,17-trioxo-4,5:9,10-disecoandrosta-1(10),2-dien-4-oate + H2O <=> 3-[(3aS,4S,7aS)-7a-Methyl-1,5-dioxo-octahydro-1H-inden-4-yl]propanoate + (2Z,4Z)-2-Hydroxyhexa-2,4-dienoate (R09883, EC 3.7.1.17). Catalysed by 4,5:9,10-diseco-3-hydroxy-5,9,17-trioxoandrosta-1(10),2-diene-4-oate hydrolase: E0F26_07480.
- 3-[(3aS,4S,7aS)-7a-Methyl-1,5-dioxo-octahydro-1H-inden-4-yl]propanoate <=> 3-[(3aS,4S,7aS)-7a-Methyl-1,5-dioxo-octahydro-1H-inden-4-yl]propanoyl-CoA. ATP + 3-[(3aS,4S,7aS)-7a-Methyl-1,5-dioxo-octahydro-1H-inden-4-yl]propanoate + CoA <=> AMP + Diphosphate + 3-[(3aS,4S,7aS)-7a-Methyl-1,5-dioxo-octahydro-1H-inden-4-yl]propanoyl-CoA (R10769, EC 6.2.1.41). Catalysed by HIP---CoA ligase: E0F26_07495.
- Testosterone <=> Androstenedione. Testosterone + NADP+ <=> Androstenedione + NADPH + H+ (R01838, EC 1.1.1.51). Catalysed by 3(or 17)beta-hydroxysteroid dehydrogenase: E0F26_07275.
- Cyclohexanone <=> epsilon-Caprolactone. Cyclohexanone + Oxygen + NADPH + H+ <=> epsilon-Caprolactone + NADP+ + H2O (R02231, EC 1.14.13.22). Catalysed by cyclohexanone monooxygenase: E0F26_03285.
- N-Succinyl-LL-2,6-diaminoheptanedioate <=> LL-2,6-Diaminoheptanedioate. N-Succinyl-LL-2,6-diaminoheptanedioate + H2O <=> Succinate + LL-2,6-Diaminoheptanedioate (R02734, EC 3.5.1.18). Catalysed by succinyl-diaminopimelate desuccinylase: E0F26_11715.
- LL-2,6-Diaminoheptanedioate <=> meso-2,6-Diaminoheptanedioate (R02735, EC 5.1.1.7). Catalysed by diaminopimelate epimerase: E0F26_00875.
- meso-2,6-Diaminoheptanedioate <=> L-Lysine. meso-2,6-Diaminoheptanedioate <=> L-Lysine + CO2 (R00451, EC 4.1.1.20). Catalysed by diaminopimelate decarboxylase: lysA (E0F26_00870).
- 2-Hydroxycyclohexan-1-one <=> 1-Oxa-2-oxo-3-hydroxycycloheptane. NADPH + 2-Hydroxycyclohexan-1-one + H+ + Oxygen <=> NADP+ + 1-Oxa-2-oxo-3-hydroxycycloheptane + H2O (R06622, EC 1.14.13.22). Catalysed by cyclohexanone monooxygenase: E0F26_03285.
- Geranoyl-CoA <=> 3-(4-Methylpent-3-en-1-yl)pent-2-enedioyl-CoA. ATP + Geranoyl-CoA + HCO3- <=> ADP + Orthophosphate + 3-(4-Methylpent-3-en-1-yl)pent-2-enedioyl-CoA (R03494, EC 6.4.1.5). Catalysed by geranyl-CoA carboxylase alpha subunit: E0F26_06420; geranyl-CoA carboxylase beta subunit: E0F26_06410.
- 3-(4-Methylpent-3-en-1-yl)pent-2-enedioyl-CoA <=> 3-Hydroxy-3-(4-methylpent-3-en-1-yl)glutaryl-CoA. 3-Hydroxy-3-(4-methylpent-3-en-1-yl)glutaryl-CoA <=> 3-(4-Methylpent-3-en-1-yl)pent-2-enedioyl-CoA + H2O (R03493, EC 4.2.1.57). Catalysed by isohexenylglutaconyl-CoA hydratase: E0F26_06415.
- 3-Hydroxy-3-(4-methylpent-3-en-1-yl)glutaryl-CoA <=> 7-Methyl-3-oxo-6-octenoyl-CoA. 3-Hydroxy-3-(4-methylpent-3-en-1-yl)glutaryl-CoA <=> 7-Methyl-3-oxo-6-octenoyl-CoA + Acetate (R08090, EC 4.1.3.4). Catalysed by hydroxymethylglutaryl-CoA lyase: E0F26_01835.
- 7-Methyl-3-oxo-6-octenoyl-CoA <=> 5-Methylhex-4-enoyl-CoA + Acetyl-CoA. 7-Methyl-3-oxo-6-octenoyl-CoA + CoA <=> 5-Methylhex-4-enoyl-CoA + Acetyl-CoA (R08091, EC 2.3.1.16). Catalysed by acetyl-CoA acyltransferase: E0F26_00445, E0F26_01265, E0F26_07525, E0F26_07560.
- (2E)-5-Methylhexa-2,4-dienoyl-CoA <=> 3-Hydroxy-5-methylhex-4-enoyl-CoA. (2E)-5-Methylhexa-2,4-dienoyl-CoA + H2O <=> 3-Hydroxy-5-methylhex-4-enoyl-CoA (R08093, EC 4.2.1.17). Catalysed by 3-hydroxyacyl-CoA dehydrogenase / enoyl-CoA hydratase / 3-hydroxybutyryl-CoA epimerase: E0F26_06935.
- 3-Hydroxy-5-methylhex-4-enoyl-CoA <=> 5-Methyl-3-oxo-4-hexenoyl-CoA. 3-Hydroxy-5-methylhex-4-enoyl-CoA + NAD+ <=> 5-Methyl-3-oxo-4-hexenoyl-CoA + NADH + H+ (R08094, EC 1.1.1.35). Catalysed by 3-hydroxyacyl-CoA dehydrogenase / enoyl-CoA hydratase / 3-hydroxybutyryl-CoA epimerase: E0F26_06935.
- 5-Methyl-3-oxo-4-hexenoyl-CoA <=> 3-Methylcrotonyl-CoA. 5-Methyl-3-oxo-4-hexenoyl-CoA + CoA <=> 3-Methylcrotonyl-CoA + Acetyl-CoA (R08095, EC 2.3.1.16). Catalysed by acetyl-CoA acyltransferase: E0F26_00445, E0F26_01265, E0F26_07525, E0F26_07560.
- O-Phospho-L-serine <=> 3-Phosphonooxypyruvate. O-Phospho-L-serine + 2-Oxoglutarate <=> 3-Phosphonooxypyruvate + L-Glutamate (R04173, EC 2.6.1.52). Catalysed by phosphoserine aminotransferase: serC (E0F26_06340).
- 2,3,4,5-Tetrahydrodipicolinate <=> (2S,4S)-4-Hydroxy-2,3,4,5-tetrahydrodipicolinate. 2,3,4,5-Tetrahydrodipicolinate + NAD+ + H2O <=> (2S,4S)-4-Hydroxy-2,3,4,5-tetrahydrodipicolinate + NADH + H+ (R04198, EC 1.17.1.8). Catalysed by 4-hydroxy-tetrahydrodipicolinate reductase: E0F26_05425.
- 2,3,4,5-Tetrahydrodipicolinate <=> (2S,4S)-4-Hydroxy-2,3,4,5-tetrahydrodipicolinate. 2,3,4,5-Tetrahydrodipicolinate + NADP+ + H2O <=> (2S,4S)-4-Hydroxy-2,3,4,5-tetrahydrodipicolinate + NADPH + H+ (R04199, EC 1.17.1.8). Catalysed by 4-hydroxy-tetrahydrodipicolinate reductase: E0F26_05425.
- Protoanemonin <=> cis-Acetylacrylate. Protoanemonin + H2O <=> cis-Acetylacrylate (R05510, EC 3.1.1.45). Catalysed by carboxymethylenebutenolidase: E0F26_10195.
- 2,3,4,5-Tetrahydrodipicolinate <=> N-Succinyl-2-L-amino-6-oxoheptanedioate. Succinyl-CoA + 2,3,4,5-Tetrahydrodipicolinate + H2O <=> CoA + N-Succinyl-2-L-amino-6-oxoheptanedioate (R04365, EC 2.3.1.117). Catalysed by 2,3,4,5-tetrahydropyridine-2,6-dicarboxylate N-succinyltransferase: dapD (E0F26_11710).
- N-Succinyl-LL-2,6-diaminoheptanedioate <=> N-Succinyl-2-L-amino-6-oxoheptanedioate. N-Succinyl-LL-2,6-diaminoheptanedioate + 2-Oxoglutarate <=> N-Succinyl-2-L-amino-6-oxoheptanedioate + L-Glutamate (R04475, EC 2.6.1.17). Catalysed by acetylornithine/N-succinyldiaminopimelate aminotransferase: E0F26_00710; N-succinyldiaminopimelate aminotransferase: dapC (E0F26_11695).
- cis-4-Carboxymethylenebut-2-en-4-olide <=> 2-Maleylacetate. cis-4-Carboxymethylenebut-2-en-4-olide + H2O <=> 2-Maleylacetate (R03893, EC 3.1.1.45). Catalysed by carboxymethylenebutenolidase: E0F26_10195.
- 1,2-Dichloroethane <=> 2-Chloroethanol. 1,2-Dichloroethane + H2O <=> 2-Chloroethanol + Hydrochloric acid (R05284, EC 3.8.1.5). Catalysed by haloalkane dehalogenase: E0F26_07125, E0F26_09315.
- Chloroacetaldehyde <=> Chloroacetic acid. Chloroacetaldehyde + NAD+ + H2O <=> Chloroacetic acid + NADH + H+ (R05286, EC 1.2.1.3). Catalysed by aldehyde dehydrogenase (NAD+): E0F26_10305.
- trans-1,3-Dichloropropene <=> trans-3-Chloro-2-propene-1-ol. trans-1,3-Dichloropropene + H2O <=> trans-3-Chloro-2-propene-1-ol + Hydrochloric acid (R05367, EC 3.8.1.5). Catalysed by haloalkane dehalogenase: E0F26_07125, E0F26_09315.
- trans-3-Chloro-2-propene-1-ol <=> trans-3-Chloroallyl aldehyde. trans-3-Chloro-2-propene-1-ol + NAD+ <=> trans-3-Chloroallyl aldehyde + NADH + H+ (R05233, EC 1.1.1.1). Catalysed by S-(hydroxymethyl)glutathione dehydrogenase / alcohol dehydrogenase: E0F26_05100.
- trans-3-Chloroallyl aldehyde <=> trans-3-Chloroacrylic acid. trans-3-Chloroallyl aldehyde + H2O <=> trans-3-Chloroacrylic acid + 2 H+ (R05237, EC 1.2.1.3). Catalysed by aldehyde dehydrogenase (NAD+): E0F26_10305.
- cis-1,3-Dichloropropene <=> cis-3-Chloro-2-propene-1-ol. cis-1,3-Dichloropropene + H2O <=> cis-3-Chloro-2-propene-1-ol + Hydrochloric acid (R05368, EC 3.8.1.5). Catalysed by haloalkane dehalogenase: E0F26_07125, E0F26_09315.
- cis-3-Chloro-2-propene-1-ol <=> cis-3-Chloroallyl aldehyde. cis-3-Chloro-2-propene-1-ol + NAD+ <=> cis-3-Chloroallyl aldehyde + NADH + H+ (R05234, EC 1.1.1.1). Catalysed by S-(hydroxymethyl)glutathione dehydrogenase / alcohol dehydrogenase: E0F26_05100.
- cis-3-Chloroallyl aldehyde <=> cis-3-Chloroacrylic acid. cis-3-Chloroallyl aldehyde + H2O <=> cis-3-Chloroacrylic acid + 2 H+ (R05238, EC 1.2.1.3). Catalysed by aldehyde dehydrogenase (NAD+): E0F26_10305.
- 1,3,4,6-Tetrachloro-1,4-cyclohexadiene <=> 2,4,5-Trichloro-2,5-cyclohexadiene-1-ol. 1,3,4,6-Tetrachloro-1,4-cyclohexadiene + H2O <=> 2,4,5-Trichloro-2,5-cyclohexadiene-1-ol + Hydrochloric acid (R05369, EC 3.8.1.5). Catalysed by haloalkane dehalogenase: E0F26_07125, E0F26_09315.
- 2,4,5-Trichloro-2,5-cyclohexadiene-1-ol <=> 2,5-Dichloro-2,5-cyclohexadiene-1,4-diol. 2,4,5-Trichloro-2,5-cyclohexadiene-1-ol + H2O <=> 2,5-Dichloro-2,5-cyclohexadiene-1,4-diol + Hydrochloric acid (R05370, EC 3.8.1.5). Catalysed by haloalkane dehalogenase: E0F26_07125, E0F26_09315.
- 2,5-Dichlorohydroquinone <=> Chlorohydroquinone. 2,5-Dichlorohydroquinone + 2 Glutathione <=> Chlorohydroquinone + Glutathione disulfide + Hydrochloric acid (R05269, EC 2.5.1.-). Catalysed by 2,5-dichlorohydroquinone reductive dechlorinase: E0F26_01165.
- Benzoylacetyl-CoA <=> Benzoyl-CoA. Benzoylacetyl-CoA + CoA <=> Benzoyl-CoA + Acetyl-CoA (R05506, EC 2.3.1.16). Catalysed by acetyl-CoA acyltransferase: E0F26_00445, E0F26_01265, E0F26_07525, E0F26_07560.
- cis-2-Chloro-4-carboxymethylenebut-2-en-1,4-olide <=> 2-Chloromaleylacetate. cis-2-Chloro-4-carboxymethylenebut-2-en-1,4-olide + H2O <=> 2-Chloromaleylacetate (R05511, EC 3.1.1.45). Catalysed by carboxymethylenebutenolidase: E0F26_10195.
- trans-4-Carboxymethylenebut-2-en-4-olide <=> 2-Maleylacetate. trans-4-Carboxymethylenebut-2-en-4-olide + H2O <=> 2-Maleylacetate (R06838, EC 3.1.1.45). Catalysed by carboxymethylenebutenolidase: E0F26_10195.
- 2,5-Dichloro-carboxymethylenebut-2-en-4-olide <=> 2,5-Dichloro-4-oxohex-2-enedioate. 2,5-Dichloro-carboxymethylenebut-2-en-4-olide + H2O <=> 2,5-Dichloro-4-oxohex-2-enedioate (R06835, EC 3.1.1.45). Catalysed by carboxymethylenebutenolidase: E0F26_10195.
- 1-Hydroxymethylnaphthalene <=> 1-Naphthaldehyde. 1-Hydroxymethylnaphthalene + NAD+ <=> 1-Naphthaldehyde + NADH + H+ (R06917, EC 1.1.1.1). Catalysed by S-(hydroxymethyl)glutathione dehydrogenase / alcohol dehydrogenase: E0F26_05100.
- (2-Naphthyl)methanol <=> 2-Naphthaldehyde. (2-Naphthyl)methanol + NAD+ <=> 2-Naphthaldehyde + NADH + H+ (R06927, EC 1.1.1.1). Catalysed by S-(hydroxymethyl)glutathione dehydrogenase / alcohol dehydrogenase: E0F26_05100.
- 2-Phenylacetamide <=> Phenylacetic acid. 2-Phenylacetamide + H2O <=> Phenylacetic acid + Ammonia (R02540, EC 3.5.1.4). Catalysed by amidase: E0F26_01545, E0F26_05210, E0F26_12400.
- beta-1,2,3,4,5,6-Hexachlorocyclohexane <=> beta-2,3,4,5,6-Pentachlorocyclohexanol. beta-1,2,3,4,5,6-Hexachlorocyclohexane + H2O <=> beta-2,3,4,5,6-Pentachlorocyclohexanol + Hydrochloric acid (R07669, EC 3.8.1.5). Catalysed by haloalkane dehalogenase: E0F26_07125, E0F26_09315.
- beta-2,3,4,5,6-Pentachlorocyclohexanol <=> beta-2,3,5,6-Tetrachloro-1,4-cyclohexanediol. beta-2,3,4,5,6-Pentachlorocyclohexanol + H2O <=> beta-2,3,5,6-Tetrachloro-1,4-cyclohexanediol + Hydrochloric acid (R07670, EC 3.8.1.5). Catalysed by haloalkane dehalogenase: E0F26_07125, E0F26_09315.
- Thiobenzamide <=> Thiobenzamide S-oxide. Thiobenzamide + Oxygen + NADPH + H+ <=> Thiobenzamide S-oxide + NADP+ + H2O (R07836, EC 1.14.13.-). Catalysed by monooxygenase: E0F26_00155.
- Thiobenzamide S-oxide <=> Thiobenzamide S,S-dioxide. Thiobenzamide S-oxide + NADPH + H+ + Oxygen <=> Thiobenzamide S,S-dioxide + NADP+ + H2O (R07837, EC 1.14.13.-). Catalysed by monooxygenase: E0F26_00155.
- Benzamide <=> Benzoate. Benzamide + H2O <=> Benzoate + Ammonia (R05590, EC 3.5.1.4). Catalysed by amidase: E0F26_01545, E0F26_05210, E0F26_12400.
- Trinitrotoluene <=> 4-Hydroxylamino-2,6-dinitrotoluene. Trinitrotoluene + 2 NADPH + 2 H+ <=> 4-Hydroxylamino-2,6-dinitrotoluene + 2 NADP+ + H2O (R08014, EC 1.-.-.-). Catalysed by N-ethylmaleimide reductase: E0F26_07390.
- Trinitrotoluene <=> 4-Hydroxylamino-2,6-dinitrotoluene. Trinitrotoluene + 2 NADH + 2 H+ <=> 4-Hydroxylamino-2,6-dinitrotoluene + 2 NAD+ + H2O (R08017, EC 1.-.-.-). Catalysed by N-ethylmaleimide reductase: E0F26_07390.
- Trinitrotoluene <=> 2-Hydroxylamino-4,6-dinitrotoluene. Trinitrotoluene + 2 NADH + 2 H+ <=> 2-Hydroxylamino-4,6-dinitrotoluene + 2 NAD+ + H2O (R08042, EC 1.-.-.-). Catalysed by N-ethylmaleimide reductase: E0F26_07390.
- 5-Fluoromuconolactone <=> 2-Maleylacetate. 5-Fluoromuconolactone + H2O <=> 2-Maleylacetate + Hydrofluoric acid (R08120, EC 3.1.1.45). Catalysed by carboxymethylenebutenolidase: E0F26_10195.
- 4-Fluoromuconolactone <=> 2-Maleylacetate. 4-Fluoromuconolactone + H2O <=> 2-Maleylacetate + Hydrofluoric acid (R08121, EC 3.1.1.45). Catalysed by carboxymethylenebutenolidase: E0F26_10195.
- 2,3,5-Trichlorodienelactone <=> 2,3,5-Trichloromaleylacetate. 2,3,5-Trichlorodienelactone + H2O <=> 2,3,5-Trichloromaleylacetate (R09136, EC 3.1.1.45). Catalysed by carboxymethylenebutenolidase: E0F26_10195.
- 3-Chloro-2-methyldienelactone <=> 3-Chloro-2-methylmaleylacetate. 3-Chloro-2-methyldienelactone + H2O <=> 3-Chloro-2-methylmaleylacetate (R09220, EC 3.1.1.45). Catalysed by carboxymethylenebutenolidase: E0F26_10195.
- 2-Chloro-5-methyl-cis-dienelactone <=> 2-Chloro-5-methylmaleylacetate. 2-Chloro-5-methyl-cis-dienelactone + H2O <=> 2-Chloro-5-methylmaleylacetate (R09222, EC 3.1.1.45). Catalysed by carboxymethylenebutenolidase: E0F26_10195.
- Epiandrosterone <=> 5alpha-Androstane-3,17-dione. Epiandrosterone + NAD+ <=> 5alpha-Androstane-3,17-dione + NADH + H+ (R09956, EC 1.1.1.51). Catalysed by 3(or 17)beta-hydroxysteroid dehydrogenase: E0F26_07275.
- Dehydroepiandrosterone <=> 5-Androstene-3,17-dione. Dehydroepiandrosterone + NAD+ <=> 5-Androstene-3,17-dione + NADH + H+ (R09957, EC 1.1.1.51). Catalysed by 3(or 17)beta-hydroxysteroid dehydrogenase: E0F26_07275.
- 5-Androstene-3,17-dione <=> Androstenedione (R09955, EC 5.3.3.1). Catalysed by steroid Delta-isomerase: E0F26_07455.
- 3,24-Dioxocholest-4-en-26-oyl-CoA <=> 3-Oxochol-4-en-24-oyl-CoA. 3,24-Dioxocholest-4-en-26-oyl-CoA + CoA <=> 3-Oxochol-4-en-24-oyl-CoA + Propanoyl-CoA (R13467, EC 2.3.1.16). Catalysed by acetyl-CoA acyltransferase: E0F26_00445, E0F26_01265, E0F26_07525, E0F26_07560.
- 3,22-Dioxochol-4-en-24-oyl-CoA <=> 3-Oxopregnene-20-carboxyl-CoA. 3,22-Dioxochol-4-en-24-oyl-CoA + CoA <=> 3-Oxopregnene-20-carboxyl-CoA + Acetyl-CoA (R13471, EC 2.3.1.16). Catalysed by acetyl-CoA acyltransferase: E0F26_00445, E0F26_01265, E0F26_07525, E0F26_07560.
- 3-[(3aS,4S,5R,7aS)-5-Hydroxy-7a-methyl-1-oxooctahydro-1H-inden-4-yl]-3-oxopropanoyl-CoA <=> (3aS,4S,5R,7aS)-5-Hydroxy-7a-methyl-1-oxooctahydro-1H-indene-4-carboxyl-CoA + Acetyl-CoA. 3-[(3aS,4S,5R,7aS)-5-Hydroxy-7a-methyl-1-oxooctahydro-1H-inden-4-yl]-3-oxopropanoyl-CoA + CoA <=> (3aS,4S,5R,7aS)-5-Hydroxy-7a-methyl-1-oxooctahydro-1H-indene-4-carboxyl-CoA + Acetyl-CoA (R13479, EC 2.3.1.16). Catalysed by acetyl-CoA acyltransferase: E0F26_00445, E0F26_01265, E0F26_07525, E0F26_07560.
- 9-Carboxy-6-methyl-3,7-dioxononanoyl-CoA <=> 7-Carboxy-4-methyl-5-oxoheptanoyl-CoA. 9-Carboxy-6-methyl-3,7-dioxononanoyl-CoA + CoA <=> 7-Carboxy-4-methyl-5-oxoheptanoyl-CoA + Acetyl-CoA (R13483, EC 2.3.1.16). Catalysed by acetyl-CoA acyltransferase: E0F26_00445, E0F26_01265, E0F26_07525, E0F26_07560.

Other genes on the map
- E0F26_08195: (2Fe-2S)-binding protein [K04755]
- fdx (E0F26_11005): ISC system 2Fe-2S type ferredoxin [K04755]

Modules complete in this genome
- Pentose phosphate pathway, non-oxidative phase, fructose-6P => ribose-5P (M00007)
- Entner-Doudoroff pathway, glucose-6P => glyceraldehyde-3P + pyruvate (M00008)
- CAM (Crassulacean acid metabolism), dark (M00168)

Related pathways
- Glycolysis / Gluconeogenesis; Citrate cycle (TCA cycle); Pentose phosphate pathway; Fructose and mannose metabolism; Ascorbate and aldarate metabolism; Purine metabolism; Glycine, serine and threonine metabolism; Lysine biosynthesis; Lysine degradation; Tyrosine metabolism; Phenylalanine metabolism; Chlorocyclohexane and chlorobenzene degradation; Benzoate degradation; Fluorobenzoate degradation; Inositol phosphate metabolism; Pyruvate metabolism; Dioxin degradation; Xylene degradation; Toluene degradation; Chloroalkane and chloroalkene degradation; Naphthalene degradation; Aminobenzoate degradation; Glyoxylate and dicarboxylate metabolism; Nitrotoluene degradation; Styrene degradation; Methane metabolism; Carbon fixation by Calvin cycle; Other carbon fixation pathways; Vitamin B6 metabolism; Nicotinate and nicotinamide metabolism; Pinene, camphor and geraniol degradation; Nitrogen metabolism; Sulfur metabolism; Caprolactam degradation; Steroid degradation
